Reactions with no subsystem in an organism or community that the file does not name (part 3 of 3)
Subsystem of Escherichia_39 (cgj-tang/MAMBO_MCMC_run), a genome-scale metabolic model of an organism or community that the file does not name. It holds 440 reactions and 280 genes.

290. palmitoyl-glycerol-3-phosphate O-acyltransferase (rxn10202_c0), EC 2.3.1.15
   Glycerol-3-phosphate + Palmitoyl-CoA → CoA + 1-hexadecanoyl-sn-glycerol 3-phosphate  (cytosol_0)
   Genes: ((kb|g.2943.peg.3742) and (kb|g.2943.peg.2268)) or (kb|g.2943.peg.497)

291. Phosphatidylglycerol synthase (n-C14:0) (rxn09109_c0), EC 2.7.8.5
   Glycerol-3-phosphate + CDP-1,2-ditetradecanoylglycerol ⇌ CMP + Phosphatidylglycerophosphate ditetradecanoyl  (cytosol_0)
   Genes: (kb|g.2943.peg.3211) or (kb|g.2943.peg.2180)

292. phosphatidylglycerol phosphate phosphatase (n-C14:0) (rxn09102_c0), EC 3.1.3.27
   H2O + Phosphatidylglycerophosphate ditetradecanoyl → Phosphate + H+ + Phosphatidylglycerol ditetradecanoyl  (cytosol_0)
   Genes: kb|g.2943.peg.2845

293. glycerol-3-phosphate acyltransferase (C16:1) (rxn08550_c0), EC 2.3.1.15
   Glycerol-3-phosphate + Hexadecenoyl-ACP → ACP + 1-hexadec-9-enoyl-sn-glycerol 3-phosphate  (cytosol_0)
   Genes: ((kb|g.2943.peg.3742) and (kb|g.2943.peg.2268)) or (kb|g.2943.peg.497)

294. isopentadecanoyl-CDPdiacylglycerol:sn-glycerol-3-phosphate 3-phosphatidyltransferase (rxn10262_c0), EC 2.7.8.5
   Glycerol-3-phosphate + CDP-1,2-diisopentadecanoylglycerol ⇌ CMP + Diisopentadecanoylphosphatidylglycerophosphate  (cytosol_0)
   Genes: (kb|g.2943.peg.3211) or (kb|g.2943.peg.2180)

295. isopentadecanoyl-Phosphatidylglycerophosphate phosphohydrolase (rxn10268_c0), EC 3.1.3.27
   H2O + Diisopentadecanoylphosphatidylglycerophosphate → Phosphate + H+ + Diisopentadecanoylphosphatidylglycerol  (cytosol_0)
   Genes: kb|g.2943.peg.2845

296. Phospholipase A1 (phosphatidylglycerol, n-C14:1) (periplasm) (rxn09139_c0), EC 3.1.1.32
   H2O + Phosphatidylglycerol ditetradec-7-enoyl → H+ + tetradecenoate + 2-Acyl-sn-glycero-3-phosphoglycerol tetradec-7-enoyl  (cytosol_0)
   Genes: kb|g.2943.peg.1631

297. Lysophospholipase L2 (2-acylglycerophosphoglycerol, n-C14:1) (rxn08847_c0), EC 3.1.1.5
   H2O + 2-Acyl-sn-glycero-3-phosphoglycerol tetradec-7-enoyl → H+ + Glycerophosphoglycerol + tetradecenoate  (cytosol_0)
   Genes: kb|g.2943.peg.1608

298. Phospholipase A1 (phosphatidate, n-C16:0) (periplasm) (rxn09126_c0), EC 3.1.1.32
   H2O + 1,2-dihexadecanoyl-sn-glycerol 3-phosphate ⇌ H+ + Palmitate + 2-hexadecanoyl-sn-glycerol 3-phosphate  (cytosol_0)
   Genes: kb|g.2943.peg.1631

299. CDP-diacylglycerol synthetase (n-C16:0) (rxn08309_c0), EC 2.7.7.41
   CTP + 1,2-dihexadecanoyl-sn-glycerol 3-phosphate ⇌ PPi + CDP-1,2-dihexadecanoylglycerol  (cytosol_0)
   Genes: (kb|g.2943.peg.3972) or (kb|g.2943.peg.2698)

300. Phosphatidylserine syntase (n-C16:0) (rxn09208_c0), EC 2.7.8.8
   L-Serine + CDP-1,2-dihexadecanoylglycerol → CMP + H+ + phosphatidylserine dihexadecanoyl  (cytosol_0)
   Genes: kb|g.2943.peg.5729

301. Phosphatidylserine decarboxylase (n-C16:0) (rxn09200_c0), EC 4.1.1.65
   2 H+ + phosphatidylserine dihexadecanoyl ⇌ CO2 + phosphatidylethanolamine dihexadecanoyl  (cytosol_0)
   Genes: kb|g.2943.peg.338

302. CDP-Diacylglycerol pyrophostatase (n-C16:0) (rxn08202_c0), EC 3.6.1.26
   H2O + CDP-1,2-dihexadecanoylglycerol → CMP + 1,2-dihexadecanoyl-sn-glycerol 3-phosphate  (cytosol_0)
   Genes: kb|g.2943.peg.1011

303. 3-Oxooctodecanoyl-ACP:malonyl-[acyl-carrier-protein] C-acyltransferase (decarboxylating) (rxn05460_c0), EC 2.3.1.0
   H+ + hexadecanoyl-acp + Malonyl-acyl-carrierprotein- → CO2 + ACP + 3-Oxooctodecanoyl-ACP  (cytosol_0)
   Genes: ((kb|g.2943.peg.3441) or (kb|g.2943.peg.2381)) and (kb|g.2943.peg.3314)

304. 3-Hydroxyoctodecanoyl-ACP:NADP+ oxidoreductase (rxn05461_c0), EC 1.1.1.0
   NADPH + H+ + 3-Oxooctodecanoyl-ACP ⇌ NADP + 3-Hydroxyoctodecanoyl-ACP  (cytosol_0)
   Genes: (kb|g.2943.peg.540) or (kb|g.2943.peg.3527) or (kb|g.2943.peg.2296)

305. trans-Octodec-2-enoyl-ACP hydro-lyase (rxn05462_c0), EC 4.2.1.0
   3-Hydroxyoctodecanoyl-ACP ⇌ H2O + trans-Octodec-2-enoyl-ACP  (cytosol_0)
   Genes: kb|g.2943.peg.3666

306. trans-Octodec-2-enoyl-ACP:NAD+ oxidoreductase (A-specific) (rxn05464_c0), EC 1.3.1.0
   NADH + H+ + trans-Octodec-2-enoyl-ACP → NAD + Octodecanoyl-ACP  (cytosol_0)
   Genes: kb|g.2943.peg.2260

307. 3-Phospho-D-glyceroyl phosphate phosphohydrolase (rxn01103_c0), EC 3.6.1.7
   H2O + 1,3-Bisphospho-D-glycerate → Phosphate + 2 H+ + 3-Phosphoglycerate  (cytosol_0)
   Genes: kb|g.2943.peg.5275

308. diacylglycerol kinase (n-C12:0) (rxn08294_c0), EC 2.7.1.107
   ATP + 1,2-Diacyl-sn-glycerol didodecanoyl ⇌ ADP + 1,2-didodecanoyl-sn-glycerol 3-phosphate  (cytosol_0)
   Genes: kb|g.2943.peg.323

309. CDP-diacylglycerol synthetase (n-C12:0) (rxn08306_c0), EC 2.7.7.41
   CTP + 1,2-didodecanoyl-sn-glycerol 3-phosphate ⇌ PPi + CDP-1,2-didodecanoylglycerol  (cytosol_0)
   Genes: (kb|g.2943.peg.3972) or (kb|g.2943.peg.2698)

310. CDP-Diacylglycerol pyrophostatase (n-C12:0) (rxn08199_c0), EC 3.6.1.26
   H2O + CDP-1,2-didodecanoylglycerol → CMP + 1,2-didodecanoyl-sn-glycerol 3-phosphate  (cytosol_0)
   Genes: kb|g.2943.peg.1011

311. Phosphatidylserine syntase (n-C12:0) (rxn09205_c0), EC 2.7.8.8
   L-Serine + CDP-1,2-didodecanoylglycerol → CMP + H+ + phosphatidylserine didodecanoyl  (cytosol_0)
   Genes: kb|g.2943.peg.5729

312. Phosphatidylserine decarboxylase (n-C12:0) (rxn09197_c0), EC 4.1.1.65
   2 H+ + phosphatidylserine didodecanoyl ⇌ CO2 + phosphatidylethanolamine didodecanoyl  (cytosol_0)
   Genes: kb|g.2943.peg.338

313. NAD kinase (dTTP) (rxn10060_c0), EC 2.7.1.23
   NAD + TTP ⇌ NADP + dTDP  (cytosol_0)
   Genes: kb|g.2943.peg.3338

314. isotetradecanoyl-Diacylglycerol kinase (rxn10255_c0), EC 2.7.1.107
   ATP + 1,2-Diisotetradecanoyl-sn-glycerol ⇌ ADP + 1,2-diisotetradecanoyl-sn-glycerol 3-phosphate  (cytosol_0)
   Genes: kb|g.2943.peg.323

315. isotetradecanoyl-phosphatidate cytidylyltransferase (rxn10222_c0), EC 2.7.7.41
   CTP + 1,2-diisotetradecanoyl-sn-glycerol 3-phosphate ⇌ PPi + CDP-1,2-diisotetradecanoylglycerol  (cytosol_0)
   Genes: (kb|g.2943.peg.3972) or (kb|g.2943.peg.2698)

316. isotetradecanoyl-CDPdiacylglycerol-serine O-phosphatidyltransferase (rxn10228_c0), EC 2.7.8.8
   L-Serine + CDP-1,2-diisotetradecanoylglycerol → CMP + H+ + Diisotetradecanoylphosphatidylserine  (cytosol_0)
   Genes: kb|g.2943.peg.5729

317. isotetradecanoyl-phosphatidylserine decarboxylase (rxn10234_c0), EC 4.1.1.65
   2 H+ + Diisotetradecanoylphosphatidylserine ⇌ CO2 + Diisotetradecanoylphosphatidylethanolamine  (cytosol_0)
   Genes: kb|g.2943.peg.338

318. myristoyl-lipoteichoic acid synthesis (n=24), linked, N-acetylglucosamine substituted (rxn10308_c0), EC 2.7.8.-
   24 UDP-N-acetylglucosamine + Myristoyllipoteichoic acid (n=24), linked, unsubstituted ⇌ 24 UDP + Myristoyllipoteichoic acid (n=24), linked, N-acetyl-D-glucosamine  (cytosol_0)
   Genes: kb|g.2943.peg.1964

319. FACOAL150(ISO) (rxn05249_c0), EC 6.2.1.3
   ATP + CoA + H+ + fa3 → PPi + AMP + fa3coa  (cytosol_0)
   Genes: (kb|g.2943.peg.4753) or (kb|g.2943.peg.3216) or (kb|g.2943.peg.1237) or (kb|g.2943.peg.1004)

320. Undecaprenyl-diphospho-N-acetylmuramoyl-(N-acetylglucosamine)- (rxn03409_c0), EC 6.3.1.2
   ATP + NH3 + Undecaprenyl-diphospho-N-acetylmuramoyl--N-acetylglucosamine-L-ala-D-glu-meso-2-6-diaminopimeloyl-D-ala-D-ala → ADP + Phosphate + H+ + Undecaprenyl-diphospho-N-acetylmuramoyl-(N-acetylglucosamine)-L-alanyl-D-glutaminyl-meso-2,6-diaminopimeloyl-D-alanyl-D-alanine  (cytosol_0)
   Genes: kb|g.2943.peg.806

321. rxn03931 (rxn03931_c0), EC 3.7.1.-
   H2O + DKDI → H+ + DKH  (cytosol_0)
   Genes: kb|g.2943.peg.2350

322. ATP:5-dehydro-2-deoxy-D-gluconate 6-phosphotransferase (rxn03932_c0)
   ATP + DKH ⇌ ADP + DKHP  (cytosol_0)
   Genes: (kb|g.2943.peg.2468) and (kb|g.2943.peg.2161)

323. Protein biosynthesis (rxn13782_c0)
   → Protein biosynthesis  (cytosol_0)
   Genes: ((kb|g.2943.peg.885) or (kb|g.2943.peg.3379)) and (kb|g.2943.peg.3418) and (kb|g.2943.peg.3514) and (kb|g.2943.peg.3149) and (kb|g.2943.peg.3389) and (kb|g.2943.peg.935) and (kb|g.2943.peg.1285) and (kb|g.2943.peg.3892) and (kb|g.2943.peg.3716) and (kb|g.2943.peg.3283) and ((kb|g.2943.peg.3949) or (kb|g.2943.peg.1521)) and (kb|g.2943.peg.5374) and ((kb|g.2943.peg.1902) or (kb|g.2943.peg.1590)) and (kb|g.2943.peg.5678) and (kb|g.2943.peg.4632) and (kb|g.2943.peg.2483) and (kb|g.2943.peg.5297) and (kb|g.2943.peg.3525) and (kb|g.2943.peg.5184) and (kb|g.2943.peg.3066) and (kb|g.2943.peg.3185) and (kb|g.2943.peg.3127) and (kb|g.2943.peg.4465) and unknown gene and (kb|g.2943.peg.611) and (kb|g.2943.peg.3787) and (kb|g.2943.peg.3571) and (kb|g.2943.peg.3466) and (kb|g.2943.peg.2589) and (kb|g.2943.peg.1032) and (kb|g.2943.peg.3442) and (kb|g.2943.peg.3982) and (kb|g.2943.peg.1909) and (kb|g.2943.peg.5098) and (kb|g.2943.peg.1981) and (kb|g.2943.peg.1782) and (kb|g.2943.peg.1675) and (kb|g.2943.peg.2619) and (kb|g.2943.peg.501) and (kb|g.2943.peg.3740) and (kb|g.2943.peg.3759) and (kb|g.2943.peg.3476) and (kb|g.2943.peg.2034) and (kb|g.2943.peg.629) and (kb|g.2943.peg.3388) and (kb|g.2943.peg.3277) and (kb|g.2943.peg.1118) and (kb|g.2943.peg.5712) and (kb|g.2943.peg.2895) and (kb|g.2943.peg.3948) and (kb|g.2943.peg.3395) and (kb|g.2943.peg.3241) and unknown gene and (kb|g.2943.peg.3646) and (kb|g.2943.peg.835) and (kb|g.2943.peg.3249) and (kb|g.2943.peg.2498) and unknown gene and (kb|g.2943.peg.2703) and (kb|g.2943.peg.5766) and unknown gene and (kb|g.2943.peg.3974) and (kb|g.2943.peg.3875) and (kb|g.2943.peg.3083) and (kb|g.2943.peg.1535) and (kb|g.2943.peg.2000) and (kb|g.2943.peg.3928) and (kb|g.2943.peg.911) and (kb|g.2943.peg.5604) and (kb|g.2943.peg.4506) and (kb|g.2943.peg.3971) and (kb|g.2943.peg.3003) and ((kb|g.2943.peg.3900) or (kb|g.2943.peg.3097)) and (kb|g.2943.peg.1869) and (kb|g.2943.peg.3236) and (kb|g.2943.peg.3121) and (kb|g.2943.peg.2774)

324. anteisoheptadecanoyl-lipoteichoic acid synthesis (n=24), linked, N-acetylglucosamine substituted (rxn10311_c0), EC 2.7.8.-
   24 UDP-N-acetylglucosamine + Anteisoheptadecanoyllipoteichoic acid (n=24), linked, unsubstituted ⇌ 24 UDP + Anteisoheptadecanoyllipoteichoic acid (n=24), linked, N-acetyl-D-glucosamine  (cytosol_0)
   Genes: kb|g.2943.peg.1964

325. diacylglycerol kinase (n-C16:1) (rxn08298_c0), EC 2.7.1.107
   ATP + 1,2-Diacyl-sn-glycerol dihexadec-9-enoyl ⇌ ADP + 1,2-dihexadec-9-enoyl-sn-glycerol 3-phosphate  (cytosol_0)
   Genes: kb|g.2943.peg.323

326. CDP-diacylglycerol synthetase (n-C16:1) (rxn08310_c0), EC 2.7.7.41
   CTP + 1,2-dihexadec-9-enoyl-sn-glycerol 3-phosphate ⇌ PPi + CDP-1,2-dihexadec-9-enoylglycerol  (cytosol_0)
   Genes: (kb|g.2943.peg.3972) or (kb|g.2943.peg.2698)

327. CDP-Diacylglycerol pyrophostatase (n-C16:1) (rxn08203_c0), EC 3.6.1.26
   H2O + CDP-1,2-dihexadec-9-enoylglycerol → CMP + 1,2-dihexadec-9-enoyl-sn-glycerol 3-phosphate  (cytosol_0)
   Genes: kb|g.2943.peg.1011

328. Phosphatidylserine syntase (n-C16:1) (rxn09209_c0), EC 2.7.8.8
   L-Serine + CDP-1,2-dihexadec-9-enoylglycerol → CMP + H+ + phosphatidylserine dihexadec-9-enoyl  (cytosol_0)
   Genes: kb|g.2943.peg.5729

329. Phosphatidylserine decarboxylase (n-C16:1) (rxn09201_c0), EC 4.1.1.65
   2 H+ + phosphatidylserine dihexadec-9-enoyl ⇌ CO2 + phosphatidylethanolamine dihexadec-9enoyl  (cytosol_0)
   Genes: kb|g.2943.peg.338

330. DNA replication (rxn13783_c0)
   → DNA replication  (cytosol_0)
   Genes: (kb|g.2943.peg.293) and (kb|g.2943.peg.3186) and ((kb|g.2943.peg.3428) or (kb|g.2943.peg.3845)) and unknown genes and (kb|g.2943.peg.5590) and (kb|g.2943.peg.3175) and unknown genes and ((kb|g.2943.peg.2504) or (kb|g.2943.peg.334) or (kb|g.2943.peg.4552)) and unknown gene and (kb|g.2943.peg.3973) and unknown gene and (kb|g.2943.peg.4084) and (kb|g.2943.peg.2174) and ((kb|g.2943.peg.548) or (kb|g.2943.peg.3058)) and (kb|g.2943.peg.731) and (kb|g.2943.peg.1511) and (kb|g.2943.peg.3887) and (kb|g.2943.peg.1387) and unknown gene and (kb|g.2943.peg.4930) and (kb|g.2943.peg.4862)

331. Adenosine 3',5'-bisphosphate 3'(2')-phosphohydrolase (rxn00137_c0), EC 3.1.3.7
   H2O + Adenosine 3-5-bisphosphate → Phosphate + AMP + H+  (cytosol_0)
   Genes: kb|g.2943.peg.687

332. acyl-CoA dehydrogenase (tetradecanoyl-CoA) (rxn10014_c0)
   NADH + H+ + (2E)-Tetradecenoyl-CoA → NAD + Myristoyl-CoA  (cytosol_0)
   Genes: kb|g.2943.peg.5516

333. succinate dehyrdogenase (rxn10126_c0)
   FADH2 + Ubiquinone-8 → FAD + Ubiquinol-8  (cytosol_0)
   Genes: (((kb|g.2943.peg.2674) or (kb|g.2943.peg.165)) and ((kb|g.2943.peg.2327) or (kb|g.2943.peg.697))) or (kb|g.2943.peg.2930) or (kb|g.2943.peg.2443)

334. FMN-dependent monooxygenase (taurine) (rxn05737_c0), EC 1.14.14.5
   O2 + Taurine + FMNH2 → H2O + FMN + Sulfite + Aminoacetaldehyde  (cytosol_0)
   Genes: kb|g.2943.peg.5721

335. aldehyde dehydrogenase (aminoacetaldehyde, NAD) (rxn05735_c0)
   H2O + NAD + Aminoacetaldehyde → NADH + Glycine + 2 H+  (cytosol_0)
   Genes: (kb|g.2943.peg.5305) or (kb|g.2943.peg.4299)

336. NADPH:protein-disulfide oxidoreductase (rxn06526_c0), EC 1.8.1.8
   NADP + Protein dithiol ⇌ NADPH + H+ + Protein disulfide  (cytosol_0)
   Genes: kb|g.2943.peg.763

337. 2-Acetolactate methylmutase (rxn02187_c0), EC 5.4.99.3
   ALCTT ⇌ 2-Oxo-3-hydroxyisovalerate  (cytosol_0)
   Genes: kb|g.2943.peg.1210

338. FMNH2-dependent monooxygenase (rxn08467_c0), EC 1.14.14.5
   O2 + FMNH2 + Isethionate → H2O + FMN + Sulfite + Glycolaldehyde  (cytosol_0)
   Genes: kb|g.2943.peg.5721

339. 4-amino-5-hydroxymethyl-2-methylpyrimidine synthetase (rxn09997_c0)
   H2O + AIR ⇌ 0.5 O2 + Phosphate + 2 H+ + Glycolaldehyde + Toxopyrimidine  (cytosol_0)
   Genes: kb|g.2943.peg.5490

340. 2-octaprenyl-6-methoxyphenol hydroxylase (rxn12224_c0)
   O2 + 2-Octaprenyl-6-methoxyphenol → H2O + 2-Octaprenyl-6-methoxy-1,4-benzoquinone  (cytosol_0)
   Genes: kb|g.2943.peg.878

341. isopentadecanoyl-Diacylglycerol kinase (rxn10256_c0), EC 2.7.1.107
   ATP + 1,2-Diisopentadecanoyl-sn-glycerol ⇌ ADP + 1,2-diisopentadecanoyl-sn-glycerol 3-phosphate  (cytosol_0)
   Genes: kb|g.2943.peg.323

342. isopentadecanoyl-phosphatidate cytidylyltransferase (rxn10223_c0), EC 2.7.7.41
   CTP + 1,2-diisopentadecanoyl-sn-glycerol 3-phosphate ⇌ PPi + CDP-1,2-diisopentadecanoylglycerol  (cytosol_0)
   Genes: (kb|g.2943.peg.3972) or (kb|g.2943.peg.2698)

343. isopentadecanoyl-CDPdiacylglycerol-serine O-phosphatidyltransferase (rxn10229_c0), EC 2.7.8.8
   L-Serine + CDP-1,2-diisopentadecanoylglycerol → CMP + H+ + Diisopentadecanoylphosphatidylserine  (cytosol_0)
   Genes: kb|g.2943.peg.5729

344. isopentadecanoyl-phosphatidylserine decarboxylase (rxn10235_c0), EC 4.1.1.65
   2 H+ + Diisopentadecanoylphosphatidylserine ⇌ CO2 + Diisopentadecanoylphosphatidylethanolamine  (cytosol_0)
   Genes: kb|g.2943.peg.338

345. carbamate hydro-lyase (rxn05063_c0), EC 4.2.1.104
   H2O + Cyanate → Carbamate  (cytosol_0)
   Genes: kb|g.2943.peg.3179

346. isohexadecanoyl-lipoteichoic acid synthesis (n=24), linked, N-acetylglucosamine substituted (rxn10315_c0), EC 2.7.8.-
   24 UDP-N-acetylglucosamine + Isohexadecanoyllipoteichoic acid (n=24), linked, unsubstituted ⇌ 24 UDP + Isohexadecanoyllipoteichoic acid (n=24), linked, N-acetyl-D-glucosamine  (cytosol_0)
   Genes: kb|g.2943.peg.1964

347. stearoyl-lipoteichoic acid synthesis (n=24), linked, N-acetylglucosamine substituted (rxn10309_c0), EC 2.7.8.-
   24 UDP-N-acetylglucosamine + Stearoyllipoteichoic acid (n=24), linked, unsubstituted ⇌ 24 UDP + Stearoyllipoteichoic acid (n=24), linked, N-acetyl-D-glucosamine  (cytosol_0)
   Genes: kb|g.2943.peg.1964

348. FACOAL160(ISO) (rxn05250_c0), EC 6.2.1.3
   ATP + CoA + H+ + fa6 → PPi + AMP + fa6coa  (cytosol_0)
   Genes: (kb|g.2943.peg.4753) or (kb|g.2943.peg.3216) or (kb|g.2943.peg.1237) or (kb|g.2943.peg.1004)

349. Salicin 6-phosphate glucohydrolase (rxn09992_c0)
   H2O + Salicin-6P → D-glucose-6-phosphate + Saligenin  (cytosol_0)
   Genes: (kb|g.2943.peg.3414) or (kb|g.2943.peg.3488) or (kb|g.2943.peg.253)

350. Arbutin 6-phosphate glucohydrolase (rxn08025_c0), EC 3.2.1.86
   H2O + Arbutin-6P ⇌ D-glucose-6-phosphate + Quinol  (cytosol_0)
   Genes: (kb|g.2943.peg.3414) or (kb|g.2943.peg.3488) or (kb|g.2943.peg.253)

351. 6-Phospho-beta-D-glucosyl-(1,4)-D-gluxose glucohydrolase (rxn00608_c0), EC 3.2.1.86
   H2O + cellobiose 6-phoshate → D-Glucose + D-glucose-6-phosphate  (cytosol_0)
   Genes: (kb|g.2943.peg.3414) or (kb|g.2943.peg.3488) or (kb|g.2943.peg.253)

352. Dihydrolipoamide:NAD+ oxidoreductase (rxn01241_c0), EC 1.8.1.4
   NAD + Dihydrolipoamide ⇌ NADH + H+ + Lipoamide  (cytosol_0)
   Genes: (kb|g.2943.peg.1031) or (kb|g.2943.peg.1031)

353. dTDP-4-amino-4,6-dideoxy-D-glucose acetyltransferase (rxn09289_c0)
   Acetyl-CoA + dTDP-4-amino-4,6-dideoxy-D-glucose → CoA + H+ + dTDP-4-acetamido-4,6-dideoxy-D-galactose  (cytosol_0)
   Genes: kb|g.2943.peg.1676

354. diacylglycerol kinase (n-C18:1) (rxn08300_c0), EC 2.7.1.107
   ATP + 1,2-Diacyl-sn-glycerol dioctadec-11-enoyl ⇌ ADP + 1,2-dioctadec-11-enoyl-sn-glycerol 3-phosphate  (cytosol_0)
   Genes: kb|g.2943.peg.323

355. CDP-diacylglycerol synthetase (n-C18:1) (rxn08312_c0), EC 2.7.7.41
   CTP + 1,2-dioctadec-11-enoyl-sn-glycerol 3-phosphate ⇌ PPi + CDP-1,2-dioctadec-11-enoylglycerol  (cytosol_0)
   Genes: (kb|g.2943.peg.3972) or (kb|g.2943.peg.2698)

356. CDP-Diacylglycerol pyrophostatase (n-C18:1) (rxn08205_c0), EC 3.6.1.26
   H2O + CDP-1,2-dioctadec-11-enoylglycerol → CMP + 1,2-dioctadec-11-enoyl-sn-glycerol 3-phosphate  (cytosol_0)
   Genes: kb|g.2943.peg.1011

357. Phosphatidylserine syntase (n-C18:1) (rxn09211_c0), EC 2.7.8.8
   L-Serine + CDP-1,2-dioctadec-11-enoylglycerol → CMP + H+ + phosphatidylserine dioctadec-11-enoyl  (cytosol_0)
   Genes: kb|g.2943.peg.5729

358. Phosphatidylserine decarboxylase (n-C18:1) (rxn09203_c0), EC 4.1.1.65
   2 H+ + phosphatidylserine dioctadec-11-enoyl ⇌ CO2 + phosphatidylethanolamine dioctadec-11-enoyl  (cytosol_0)
   Genes: kb|g.2943.peg.338

359. diacylglycerol kinase (n-C14:0) (rxn08295_c0), EC 2.7.1.107
   ATP + 1,2-Diacyl-sn-glycerol ditetradecanoyl ⇌ ADP + 1,2-ditetradecanoyl-sn-glycerol 3-phosphate  (cytosol_0)
   Genes: kb|g.2943.peg.323

360. CDP-diacylglycerol synthetase (n-C14:0) (rxn08307_c0), EC 2.7.7.41
   CTP + 1,2-ditetradecanoyl-sn-glycerol 3-phosphate ⇌ PPi + CDP-1,2-ditetradecanoylglycerol  (cytosol_0)
   Genes: (kb|g.2943.peg.3972) or (kb|g.2943.peg.2698)

361. Phosphatidylserine syntase (n-C14:0) (rxn09206_c0), EC 2.7.8.8
   L-Serine + CDP-1,2-ditetradecanoylglycerol → CMP + H+ + phosphatidylserine ditetradecanoyl  (cytosol_0)
   Genes: kb|g.2943.peg.5729

362. Phosphatidylserine decarboxylase (n-C14:0) (rxn09198_c0), EC 4.1.1.65
   2 H+ + phosphatidylserine ditetradecanoyl ⇌ CO2 + phosphatidylethanolamine ditetradecanoyl  (cytosol_0)
   Genes: kb|g.2943.peg.338

363. CDP-Diacylglycerol pyrophostatase (n-C14:0) (rxn08200_c0), EC 3.6.1.26
   H2O + CDP-1,2-ditetradecanoylglycerol → CMP + 1,2-ditetradecanoyl-sn-glycerol 3-phosphate  (cytosol_0)
   Genes: kb|g.2943.peg.1011

364. LPS heptose kinase I (LPS core synthesis) (rxn08708_c0)
   ATP + heptosyl-heptosyl-kdo2-lipidA ⇌ ADP + phospho-heptosyl-heptosyl-kdo2-lipidA  (cytosol_0)
   Genes: kb|g.2943.peg.1986

365. heptosyltransferase III (LPS core synthesis) (rxn08712_c0)
   ADP-L-glycero-D-manno-heptose + phospho-heptosyl-heptosyl-kdo2-lipidA ⇌ ADP + heptosyl-phospho-heptosyl-heptosyl-kdo2-lipidA  (cytosol_0)
   Genes: kb|g.2943.peg.1452

366. LPS heptose kinase II (LPS core synthesis) (rxn08709_c0)
   ATP + heptosyl-phospho-heptosyl-heptosyl-kdo2-lipidA ⇌ ADP + phospho-heptosyl-phospho-heptosyl-heptosyl-kdo2-lipidA  (cytosol_0)
   Genes: kb|g.2943.peg.1872

367. 3-deoxy-D-manno-octulosonic acid transferase III (LPS core biosynthesis) (rxn08954_c0)
   CMP-KDO + phospho-heptosyl-phospho-heptosyl-heptosyl-kdo2-lipidA → CMP + kdo-phospho-heptosyl-phospho-heptosyl-heptosyl-kdo2-lipidA  (cytosol_0)
   Genes: unknown gene

368. rhamnosyltransferase I (LPS core biosynthesis) (rxn09225_c0)
   dTDP-rhamnose + kdo-phospho-heptosyl-phospho-heptosyl-heptosyl-kdo2-lipidA → dTDP + inner core oligosaccharide lipid A  (cytosol_0)
   Genes: unknown gene

369. glucosyltransferase I (LPS core synthesis) (rxn08618_c0)
   UDP-glucose + inner core oligosaccharide lipid A ⇌ UDP + glucosyl-inner core oligosaccharide lipid A  (cytosol_0)
   Genes: kb|g.2943.peg.1239

370. galactosyltransferase I (LPS core synthesis) (rxn08583_c0)
   UDP-glucose + glucosyl-inner core oligosaccharide lipid A → UDP + galactosyl-glucosyl-inner core oligosaccharide lipid A  (cytosol_0)
   Genes: unknown gene

371. glucosyltransferase II (LPS core synthesis) (rxn08619_c0)
   UDP-glucose + galactosyl-glucosyl-inner core oligosaccharide lipid A ⇌ UDP + glucosyl-galactosyl-glucosyl-inner core oligosaccharide lipid A  (cytosol_0)
   Genes: kb|g.2943.peg.1000

372. glucosyltransferase III (LPS core synthesis) (rxn08620_c0)
   UDP-glucose + glucosyl-galactosyl-glucosyl-inner core oligosaccharide lipid A ⇌ UDP + glucosyl-glucosyl-galactosyl-glucosyl-inner core oligosaccharide lipid A  (cytosol_0)
   Genes: kb|g.2943.peg.1774

373. heptosyltransferase IV (LPS core synthesis) (rxn08713_c0)
   ADP-L-glycero-D-manno-heptose + glucosyl-glucosyl-galactosyl-glucosyl-inner core oligosaccharide lipid A → ADP + core oligosaccharide lipid A  (cytosol_0)
   Genes: unknown gene

374. Sulfate adenyltransferase (rxn09240_c0)
   H2O + ATP + GTP + Sulfate ⇌ Phosphate + PPi + GDP + APS  (cytosol_0)
   Genes: (kb|g.2943.peg.3954) and (kb|g.2943.peg.3880)

375. APSPTi (rxn05256_c0), EC 1.8.4.10
   APS + trdrd → AMP + Sulfite + trdox  (cytosol_0)
   Genes: (kb|g.2943.peg.2710) and unknown gene

376. peptide-methionine:thioredoxin-disulfide S-oxidoreductase (rxn07438_c0), EC 1.8.4.12
   H2O + trdox + Peptide-L-methionine ⇌ trdrd + Peptide-L-methionine (R)-S-oxide  (cytosol_0)
   Genes: kb|g.2943.peg.1127

377. cysteine synthase (Thiosulfate) (rxn05733_c0), EC 2.5.1.47, 2.5.1.49
   H2S2O3 + O-Acetyl-L-serine + trdrd → Acetate + Sulfite + L-Cysteine + trdox  (cytosol_0)
   Genes: kb|g.2943.peg.4307

378. hydrogen peroxide reductase (thioredoxin) (rxn09296_c0), EC 1.11.1.-
   H2O2 + trdrd → 2 H2O + trdox  (cytosol_0)
   Genes: kb|g.2943.peg.1891

379. RNA transcription (rxn13784_c0)
   → RNA transcription  (cytosol_0)
   Genes: (kb|g.2943.peg.3109) and (kb|g.2943.peg.3129) and (kb|g.2943.peg.3470) and unknown gene and (kb|g.2943.peg.3589) and unknown gene and (kb|g.2943.peg.3582) and (kb|g.2943.peg.3508) and (kb|g.2943.peg.5496) and (kb|g.2943.peg.57) and (kb|g.2943.peg.5589) and (kb|g.2943.peg.1228) and unknown gene

380. FACOAL170(ISO) (rxn05252_c0), EC 6.2.1.3
   ATP + CoA + H+ + fa11 → PPi + AMP + fa11coa  (cytosol_0)
   Genes: (kb|g.2943.peg.4753) or (kb|g.2943.peg.3216) or (kb|g.2943.peg.1237) or (kb|g.2943.peg.1004)

381. Acetyl-CoA:maltose O-acetyltransferase (rxn01133_c0), EC 2.3.1.79
   Acetyl-CoA + Maltose → CoA + Acetyl-maltose  (cytosol_0)
   Genes: kb|g.2943.peg.723

382. L-Lactate dehydrogenase (ubiquinone) (rxn08792_c0), EC 1.1.2.3
   L-Lactate + Ubiquinone-8 → Pyruvate + Ubiquinol-8  (cytosol_0)
   Genes: kb|g.2943.peg.1030

383. nitric oxide, NADPH2:oxygen oxidoreductase (rxn03991_c0), EC 1.14.12.17
   NADPH + 2 O2 + 2 NO ⇌ NADP + H+ + 2 Nitrate  (cytosol_0)
   Genes: kb|g.2943.peg.411

384. nitric oxide, NAD(P)H2:oxygen oxidoreductase (rxn03990_c0), EC 1.14.12.17
   NADH + 2 O2 + 2 NO ⇌ NAD + H+ + 2 Nitrate  (cytosol_0)
   Genes: kb|g.2943.peg.411

385. FMN-dependent monooxygenase (hexanesulfonate) (rxn10067_c0)
   O2 + FMNH2 + hexanesulfonate → H2O + FMN + Sulfite + hexanal  (cytosol_0)
   Genes: kb|g.2943.peg.5721

386. acyl-CoA dehydrogenase (dodecanoyl-CoA) (rxn10013_c0)
   NADH + H+ + (2E)-Dodecenoyl-CoA → NAD + Lauroyl-CoA  (cytosol_0)
   Genes: kb|g.2943.peg.5516

387. Cystathionine L-homocysteine-lyase (deaminating) (rxn00950_c0), EC 4.4.1.8
   H2O + Cystathionine → NH3 + Pyruvate + Homocysteine  (cytosol_0)
   Genes: kb|g.2943.peg.1722

388. FACOAL140(ISO) (rxn05247_c0), EC 6.2.1.3
   ATP + CoA + H+ + fa1 → PPi + AMP + fa1coa  (cytosol_0)
   Genes: (kb|g.2943.peg.4753) or (kb|g.2943.peg.3216) or (kb|g.2943.peg.1237) or (kb|g.2943.peg.1004)

389. acyl-CoA dehydrogenase (hexadecanoyl-CoA) (rxn05732_c0)
   NADH + H+ + (2E)-Hexadecenoyl-CoA → NAD + Palmitoyl-CoA  (cytosol_0)
   Genes: kb|g.2943.peg.5516

390. diacylglycerol kinase (n-C18:0) (rxn08299_c0), EC 2.7.1.107
   ATP + 1,2-Diacyl-sn-glycerol dioctadecanoyl ⇌ ADP + 1,2-dioctadecanoyl-sn-glycerol 3-phosphate  (cytosol_0)
   Genes: kb|g.2943.peg.323

391. CDP-diacylglycerol synthetase (n-C18:0) (rxn08311_c0), EC 2.7.7.41
   CTP + 1,2-dioctadecanoyl-sn-glycerol 3-phosphate ⇌ PPi + CDP-1,2-dioctadecanoylglycerol  (cytosol_0)
   Genes: (kb|g.2943.peg.3972) or (kb|g.2943.peg.2698)

392. CDP-Diacylglycerol pyrophostatase (n-C18:0) (rxn08204_c0), EC 3.6.1.26
   H2O + CDP-1,2-dioctadecanoylglycerol → CMP + 1,2-dioctadecanoyl-sn-glycerol 3-phosphate  (cytosol_0)
   Genes: kb|g.2943.peg.1011

393. Phosphatidylserine syntase (n-C18:0) (rxn09210_c0), EC 2.7.8.8
   L-Serine + CDP-1,2-dioctadecanoylglycerol → CMP + H+ + phosphatidylserine dioctadecanoyl  (cytosol_0)
   Genes: kb|g.2943.peg.5729

394. Phosphatidylserine decarboxylase (n-C18:0) (rxn09202_c0), EC 4.1.1.65
   2 H+ + phosphatidylserine dioctadecanoyl ⇌ CO2 + phosphatidylethanolamine dioctadecanoyl  (cytosol_0)
   Genes: kb|g.2943.peg.338

395. 2,5-diketo-D-gluconate reductase (rxn08345_c0), EC 1.1.1.-, 1.1.1.274
   NADPH + H+ + 2,5-diketo-D-gluconate ⇌ NADP + 2-Dehydro-L-gulonate  (cytosol_0)
   Genes: (kb|g.2943.peg.4656) and (kb|g.2943.peg.3976)

396. diacylglycerol kinase (n-C14:1) (rxn08296_c0), EC 2.7.1.107
   ATP + 1,2-Diacyl-sn-glycerol ditetradec-7-enoyl ⇌ ADP + 1,2-ditetradec-7-enoyl-sn-glycerol 3-phosphate  (cytosol_0)
   Genes: kb|g.2943.peg.323

397. Phospholipase A1 (phosphatidate, n-C14:1) (periplasm) (rxn09125_c0), EC 3.1.1.32
   H2O + 1,2-ditetradec-7-enoyl-sn-glycerol 3-phosphate → H+ + tetradecenoate + 2-tetradec-7-enoyl-sn-glycerol 3-phosphate  (cytosol_0)
   Genes: kb|g.2943.peg.1631

398. Lysophospholipase L2 (2-acylglycerophosphotidate, n-C14:1) (rxn08819_c0), EC 3.1.1.5
   H2O + 2-tetradec-7-enoyl-sn-glycerol 3-phosphate → H+ + Glycerol-3-phosphate + tetradecenoate  (cytosol_0)
   Genes: kb|g.2943.peg.1608

399. CDP-diacylglycerol synthetase (n-C14:1) (rxn08308_c0), EC 2.7.7.41
   CTP + 1,2-ditetradec-7-enoyl-sn-glycerol 3-phosphate ⇌ PPi + CDP-1,2-ditetradec-7-enoylglycerol  (cytosol_0)
   Genes: (kb|g.2943.peg.3972) or (kb|g.2943.peg.2698)

400. Phosphatidylserine syntase (n-C14:1) (rxn09207_c0), EC 2.7.8.8
   L-Serine + CDP-1,2-ditetradec-7-enoylglycerol → CMP + H+ + phosphatidylserine ditetradec-7-enoyl  (cytosol_0)
   Genes: kb|g.2943.peg.5729

401. Phosphatidylserine decarboxylase (n-C14:1) (rxn09199_c0), EC 4.1.1.65
   2 H+ + phosphatidylserine ditetradec-7-enoyl ⇌ CO2 + phosphatidylethanolamine ditetradec-7-enoyl  (cytosol_0)
   Genes: kb|g.2943.peg.338

402. Phospholipase A2 (phosphatidylethanolamine, n-C14:1) (periplasm) (rxn09153_c0), EC 3.1.1.4
   H2O + phosphatidylethanolamine ditetradec-7-enoyl → H+ + tetradecenoate + 1-Acyl-sn-glycero-3-phosphoethanolamine tetradec-7-enoyl  (cytosol_0)
   Genes: kb|g.2943.peg.1631

403. Phospholipase A1 (phosphatidylethanolamine, n-C14:1) (periplasm) (rxn09132_c0), EC 3.1.1.32
   H2O + phosphatidylethanolamine ditetradec-7-enoyl → H+ + tetradecenoate + 2-Acyl-sn-glycero-3-phosphoethanolamine tetradec-7-enoyl  (cytosol_0)
   Genes: kb|g.2943.peg.1631

404. Lysophospholipase L2 (2-acylglycerophosphoethanolamine, n-C14:1) (rxn08840_c0), EC 3.1.1.5
   H2O + 2-Acyl-sn-glycero-3-phosphoethanolamine tetradec-7-enoyl → H+ + Glycerophosphoethanolamine + tetradecenoate  (cytosol_0)
   Genes: kb|g.2943.peg.1608

405. CDP-Diacylglycerol pyrophostatase (n-C14:1) (rxn08201_c0), EC 3.6.1.26
   H2O + CDP-1,2-ditetradec-7-enoylglycerol → CMP + 1,2-ditetradec-7-enoyl-sn-glycerol 3-phosphate  (cytosol_0)
   Genes: kb|g.2943.peg.1011

406. Phospholipase A2 (phosphatidate, n-C14:1) (periplasm) (rxn09146_c0), EC 3.1.1.4
   H2O + 1,2-ditetradec-7-enoyl-sn-glycerol 3-phosphate → H+ + tetradecenoate + 1-tetradec-7-enoyl-sn-glycerol 3-phosphate  (cytosol_0)
   Genes: kb|g.2943.peg.1631

407. MECDPDH (rxn05293_c0)
   NADH + H+ + 2-C-methyl-D-erythritol2-4-cyclodiphosphate → H2O + NAD + 1-Hydroxy-2-methyl-2-butenyl 4-diphosphate  (cytosol_0)
   Genes: kb|g.2943.peg.532

408. R Tartrate carboxy lyase (rxn01285_c0), EC 4.1.1.73
   H+ + Tartrate → CO2 + Glycerate  (cytosol_0)
   Genes: (kb|g.2943.peg.3417) and (kb|g.2943.peg.3417)

409. guanylate kinase (GMP:dATP) (rxn09562_c0)
   dATP + GMP ⇌ GDP + dADP  (cytosol_0)
   Genes: (kb|g.2943.peg.1448) or (kb|g.2943.peg.216)

410. FACOAL150(anteiso) (rxn05248_c0), EC 6.2.1.3
   ATP + CoA + H+ + fa4 → PPi + AMP + fa4coa  (cytosol_0)
   Genes: (kb|g.2943.peg.4753) or (kb|g.2943.peg.3216) or (kb|g.2943.peg.1237) or (kb|g.2943.peg.1004)

411. palmitoyl-lipoteichoic acid synthesis (n=24), linked, N-acetylglucosamine substituted (rxn10307_c0), EC 2.7.8.-
   24 UDP-N-acetylglucosamine + Palmitoyllipoteichoic acid (n=24), linked, unsubstituted ⇌ 24 UDP + Palmitoyllipoteichoic acid (n=24), linked, N-acetyl-D-glucosamine  (cytosol_0)
   Genes: kb|g.2943.peg.1964

412. isotetradecanoyl-lipoteichoic acid synthesis (n=24), linked, N-acetylglucosamine substituted (rxn10312_c0), EC 2.7.8.-
   24 UDP-N-acetylglucosamine + Isotetradecanoyllipoteichoic acid (n=24), linked, unsubstituted ⇌ 24 UDP + Isotetradecanoyllipoteichoic acid (n=24), linked, N-acetyl-D-glucosamine  (cytosol_0)
   Genes: kb|g.2943.peg.1964

413. FACOAL170(anteiso) (rxn05251_c0), EC 6.2.1.3
   ATP + CoA + H+ + fa12 → PPi + AMP + fa12coa  (cytosol_0)
   Genes: (kb|g.2943.peg.4753) or (kb|g.2943.peg.3216) or (kb|g.2943.peg.1237) or (kb|g.2943.peg.1004)

414. isoheptadecanoyl-lipoteichoic acid synthesis (n=24), linked, N-acetylglucosamine substituted (rxn10310_c0), EC 2.7.8.-
   24 UDP-N-acetylglucosamine + Isoheptadecanoyllipoteichoic acid (n=24), linked, unsubstituted ⇌ 24 UDP + Isoheptadecanoyllipoteichoic acid (n=24), linked, N-acetyl-D-glucosamine  (cytosol_0)
   Genes: kb|g.2943.peg.1964

415. Undecaprenyl-diphospho-N-acetylmuramoyl-(N-acetylglucosamine)- (rxn03406_c0), EC 6.3.1.2
   ATP + NH3 + Undecaprenyl-diphospho-N-acetylmuramoyl-(N-acetylglucosamine)-L-alanyl-D-glutamyl-L-lysyl-D-alanyl-D-alanine → ADP + Phosphate + H+ + Undecaprenyl-diphospho-N-acetylmuramoyl-(N-acetylglucosamine)-L-alanyl-D-glutaminyl-L-lysyl-D-alanyl-D-alanine  (cytosol_0)
   Genes: kb|g.2943.peg.806

416. 3-Hydroxy-2-methylpropanoate:NAD+ oxidoreductase (rxn01480_c0), EC 1.1.1.31
   NAD + 3-Hydroxyisobutyrate ⇌ NADH + H+ + 3-Oxo-2-methylpropanoate  (cytosol_0)
   Genes: (kb|g.2943.peg.2826) or (kb|g.2943.peg.1208)

417. 2-Methyl-3-oxopropanoate:NAD+ oxidoreductase (CoA-propanoylating) (rxn00671_c0), EC 1.2.1.27
   NAD + CoA + 3-Oxo-2-methylpropanoate ⇌ NADH + CO2 + Propionyl-CoA  (cytosol_0)
   Genes: kb|g.2943.peg.2742

418. aminopeptidase (rxn12638_c0)
   H2O + gly-pro-L → Glycine + H+ + L-Proline  (cytosol_0)
   Genes: (kb|g.2943.peg.645) or (kb|g.2943.peg.2665) or ((kb|g.2943.peg.2079) or (kb|g.2943.peg.1077)) or (kb|g.2943.peg.5208) or (kb|g.2943.peg.1077) or (kb|g.2943.peg.3326) or (kb|g.2943.peg.2441)

419. aminopeptidase (rxn12643_c0), EC 3.4.13.18
   H2O + Ala-Leu → L-Alanine + L-Leucine  (cytosol_0)
   Genes: (kb|g.2943.peg.645) or (kb|g.2943.peg.2665) or ((kb|g.2943.peg.2079) or (kb|g.2943.peg.1077)) or (kb|g.2943.peg.5208) or (kb|g.2943.peg.1077) or (kb|g.2943.peg.3326) or (kb|g.2943.peg.2441)

420. crotonobetainyl-CoA: carnitine CoA transferase (rxn08257_c0)
   crotonobetaine + Carnitinyl-CoA → Carnitine + crotonobetainyl-CoA  (cytosol_0)
   Genes: kb|g.2943.peg.2921

421. isohexadecanoyl-Diacylglycerol kinase (rxn10258_c0), EC 2.7.1.107
   ATP + 1,2-Diisohexadecanoyl-sn-glycerol ⇌ ADP + 1,2-diisohexadecanoyl-sn-glycerol 3-phosphate  (cytosol_0)
   Genes: kb|g.2943.peg.323

422. isohexadecanoyl-phosphatidate cytidylyltransferase (rxn10225_c0), EC 2.7.7.41
   CTP + 1,2-diisohexadecanoyl-sn-glycerol 3-phosphate ⇌ PPi + CDP-1,2-diisohexadecanoylglycerol  (cytosol_0)
   Genes: (kb|g.2943.peg.3972) or (kb|g.2943.peg.2698)

423. isohexadecanoyl-CDPdiacylglycerol-serine O-phosphatidyltransferase (rxn10231_c0), EC 2.7.8.8
   L-Serine + CDP-1,2-diisohexadecanoylglycerol → CMP + H+ + Diisohexadecanoylphosphatidylserine  (cytosol_0)
   Genes: kb|g.2943.peg.5729

424. isohexadecanoyl-phosphatidylserine decarboxylase (rxn10237_c0), EC 4.1.1.65
   2 H+ + Diisohexadecanoylphosphatidylserine ⇌ CO2 + Diisohexadecanoylphosphatidylethanolamine  (cytosol_0)
   Genes: kb|g.2943.peg.338

425. anteisopentadecanoyl-lipoteichoic acid synthesis (n=24), linked, N-acetylglucosamine substituted (rxn10314_c0), EC 2.7.8.-
   24 UDP-N-acetylglucosamine + Anteisopentadecanoyllipoteichoic acid (n=24), linked, unsubstituted ⇌ 24 UDP + Anteisopentadecanoyllipoteichoic acid (n=24), linked, N-acetyl-D-glucosamine  (cytosol_0)
   Genes: kb|g.2943.peg.1964

426. anteisopentadecanoyl-Diacylglycerol kinase (rxn10257_c0), EC 2.7.1.107
   ATP + 1,2-Dianteisopentadecanoyl-sn-glycerol ⇌ ADP + 1,2-dianteisopentadecanoyl-sn-glycerol 3-phosphate  (cytosol_0)
   Genes: kb|g.2943.peg.323

427. anteisopentadecanoyl-phosphatidate cytidylyltransferase (rxn10224_c0), EC 2.7.7.41
   CTP + 1,2-dianteisopentadecanoyl-sn-glycerol 3-phosphate ⇌ PPi + CDP-1,2-dianteisopentadecanoylglycerol  (cytosol_0)
   Genes: (kb|g.2943.peg.3972) or (kb|g.2943.peg.2698)

428. anteisopentadecanoyl-CDPdiacylglycerol-serine O-phosphatidyltransferase (rxn10230_c0), EC 2.7.8.8
   L-Serine + CDP-1,2-dianteisopentadecanoylglycerol → CMP + H+ + Dianteisopentadecanoylphosphatidylserine  (cytosol_0)
   Genes: kb|g.2943.peg.5729

429. anteisopentadecanoyl-phosphatidylserine decarboxylase (rxn10236_c0), EC 4.1.1.65
   2 H+ + Dianteisopentadecanoylphosphatidylserine ⇌ CO2 + Dianteisopentadecanoylphosphatidylethanolamine  (cytosol_0)
   Genes: kb|g.2943.peg.338

430. FMNH2-dependent monooxygenase (ethanesulfonate) (rxn08469_c0)
   O2 + FMNH2 + ethanesulfonate → H2O + FMN + Acetaldehyde + Sulfite  (cytosol_0)
   Genes: kb|g.2943.peg.5721

431. Spermidine acetyltransferase (N8) (rxn09265_c0), EC 2.3.1.57
   Acetyl-CoA + Spermidine → CoA + H+ + N8-Acetylspermidine  (cytosol_0)
   Genes: kb|g.2943.peg.224

432. acyl-CoA dehydrogenase (decanoyl-CoA) (rxn10012_c0)
   NADH + H+ + (2E)-Decenoyl-CoA → NAD + Decanoyl-CoA  (cytosol_0)
   Genes: kb|g.2943.peg.5516

433. isopentadecanoyl-lipoteichoic acid synthesis (n=24), linked, N-acetylglucosamine substituted (rxn10313_c0), EC 2.7.8.-
   24 UDP-N-acetylglucosamine + Isopentadecanoyllipoteichoic acid (n=24), linked, unsubstituted ⇌ 24 UDP + Isopentadecanoyllipoteichoic acid (n=24), linked, N-acetyl-D-glucosamine  (cytosol_0)
   Genes: kb|g.2943.peg.1964

434. (S)-2-methylbutanoyl-CoA:oxygen 2,3-oxidoreductase (rxn02268_c0), EC 1.3.99.2
   O2 + 2 2-Methylbutyryl-CoA ⇌ 2 H2O + 2 Tiglyl-CoA  (cytosol_0)
   Genes: kb|g.2943.peg.5516

435. FMNH2-dependent monooxygenase (butanesulfonate) (rxn08470_c0), EC 1.14.14.5
   O2 + FMNH2 + butanesulfonate → H2O + FMN + Sulfite + Butanal  (cytosol_0)
   Genes: kb|g.2943.peg.5721

436. rxn04132 (rxn04132_c0)
   H2O + 5-Hydroxyisourate → CO2 + (R)-Allantoin  (cytosol_0)
   Genes: unknown gene

437. rxn04133 (rxn04133_c0)
   H2O + 5-Hydroxyisourate → CO2 + Allantoin  (cytosol_0)
   Genes: unknown gene

438. Allantoin amidohydrolase (rxn01748_c0), EC 3.5.2.5
   H2O + Allantoin ⇌ H+ + Allantoate  (cytosol_0)
   Genes: kb|g.2943.peg.1550

439. Acetyl-CoA:carbon-dioxide ligase (ADP-forming) (rxn06673_c0), EC 6.4.1.2
   Acetyl-CoA + Carboxybiotin-carboxyl-carrier protein → Malonyl-CoA + Holo-[carboxylase]  (cytosol_0)
   Genes: (kb|g.2943.peg.294) and (kb|g.2943.peg.3809)

440. biotin-carboxyl-carrier-protein:carbon-dioxide ligase (ADP-forming) (rxn06672_c0), EC 6.3.4.14
   ATP + H2CO3 + Holo-[carboxylase] ⇌ ADP + Phosphate + H+ + Carboxybiotin-carboxyl-carrier protein  (cytosol_0)
   Genes: (kb|g.2943.peg.1129) and (kb|g.2943.peg.1667) and (kb|g.2943.peg.5720) and (kb|g.2943.peg.5720)